Xenobiotics metabolism in Stenotrophomonas maltophilia R551 3
Subsystem of AGORA2 Stenotrophomonas maltophilia R551 3, a genome-scale metabolic model of Stenotrophomonas maltophilia R551 3, version 2.01. It holds 49 reactions and 53 genes.

1. Atrazine: acetone transferase (ACTNT)
   2 Atrazine + O2 <-> 2 Acetone + 2 Deisopropylatrazine  (cytosol)
   Genes: WP_012510644.1

2. Deethylatrazine monooxygenase (DEAMO)
   2 Deethylatrazine + O2 <-> 2 Acetone + 2 Deisopropyldeethylatrazine  (cytosol)
   Genes: WP_012510644.1

3. Deisopropylatrazine monooxygenase (DIPAMO)
   2 Deisopropylatrazine + O2 <-> 2 Acetaldehyde + 2 Deisopropyldeethylatrazine  (cytosol)
   Genes: WP_012510644.1

4. Atrazine: Deethylatrazine methyltransferase (DEAMT)
   2 Atrazine + O2 <-> 2 Acetaldehyde + 2 Deethylatrazine  (cytosol)
   Genes: WP_012510644.1

5. Acetophenone: carbon-dioxide ligase (APCO2L)
   Acetylbenzene + Carbon dioxide <-> Benzoyl acetate + proton  (cytosol)
   Genes: WP_012509746.1

6. alcophosphamide:NAD+ oxidoreductase (APOR)
   Aldophosphamide + proton + Nicotinamide adenine dinucleotide - reduced <-> Alcophosphamide + Nicotinamide adenine dinucleotide  (cytosol)
   Genes: WP_012511322.1 or SMAL_RS17260 or WP_006375129.1 or WP_012510684.1 or SMAL_RS00140 or WP_006384682.1 or WP_012512155.1

7. N(alpha)-Benzyloxycarbonyl-L-leucine urethanehydrolase (BOCLUH)
   N(alpha)-Benzyloxycarbonyl-L-leucine + Water + proton <-> Hydroxymethylbenzene|Phenylcarbinol|Phenylmethanol|Benzenemethanol|alpha-Hydroxytoluene|Benzyl alcohol + Carbon dioxide + L-leucine  (cytosol)
   Genes: SMAL_RS12980 or WP_012511523.1

8. toluene, ferredoxin:oxygen oxidoreductase (TFDXNOR)
   Hydroxymethylbenzene|Phenylcarbinol|Phenylmethanol|Benzenemethanol|alpha-Hydroxytoluene|Benzyl alcohol + Oxidized ferredoxin + Water <-> Reduced ferredoxin + O2 + Toluene  (cytosol)
   Genes: WP_012510644.1

9. 2-carboxybenzaldehyde dehydrogenase (CBZALDDH)
   Water + Nicotinamide adenine dinucleotide + o-Formylbenzoic acid <-> 2 proton + Nicotinamide adenine dinucleotide - reduced + Phthalate  (cytosol)
   Genes: SMAL_RS14530 or WP_012511725.1

10. 2-chloro-2,5-dihydro-5-oxofuran-2-acetate lyase (CDHOFAL)
   proton + 2,3,5-Trichloro-cis,cis-muconate <-> Hydrochloric Acid + 2,5-Dichloro-carboxymethylenebut-2-en-4-olide  (cytosol)
   Genes: WP_012509645.1

11. 3-Chloro-cis,cis-muconate cycloisomerisation (CLMCI)
   3-Chloro-cis,cis-muconate + proton <-> Hydrochloric Acid + 4-Carboxymethylenebut-2-en-4-olide  (cytosol)
   Genes: WP_012509645.1

12. 2,5-Dichloro-cis,cis-muconate synthase (DCMS)
   Hydrochloric Acid + trans-2-Chlorodienelactone <-> 2,5-Dichloro-cis,cis-muconate + proton  (cytosol)
   Genes: WP_012509645.1

13. Dichloromethane chloride-lyase (chloride-hydrolysing) (DCMTHCL)
   Dichloromethane + Water <-> 2 Hydrochloric Acid + formaldehyde  (cytosol)
   Genes: SMAL_RS00960

14. formaldehyde:NAD+ oxidoreductase (mycothiol-formylating) (FALDOR)
   formaldehyde + Mycothiol + Nicotinamide adenine dinucleotide <-> proton + Nicotinamide adenine dinucleotide - reduced + S-Formylmycothiol  (cytosol)
   Genes: WP_012511725.1 or SMAL_RS14530

15. Cycloeucalenol lyase (cyclopropane-decyclizing) (CENLL)
   Cycloeucalenol <-> Obtusifoliol  (cytosol)
   Genes: SMAL_RS17155

16. cyclohexane-1,2-dione acylhydrolase (decyclizing) (CHDAH)
   6-Oxohexanoate + proton <-> Cyclohexan-1,2-dione + Water  (cytosol)
   Genes: WP_006387611.1

17. Acetyl-CoA:chloramphenicol O3-acetyltransferase (CHLAT)
   Acetyl-CoA + Chloramphenicol <-> Chloramphenicol 3-acetate + Coenzyme A  (cytosol)
   Genes: WP_006384721.1 or SMAL_RS13765 or SMAL_RS15515 or WP_012511628.1

18. Cyanohydrin benzaldehyde-lyase (CHNZALDL)
   Cyanohydrin <-> hydrogen cyanide + Ketone  (cytosol)
   Genes: WP_004132971.1

19. Cyclohexane Reductase (NADH) (CHXNR)
   Cyclohexane + proton + Nicotinamide adenine dinucleotide - reduced + O2 -> Cyclohexanol + Water + Nicotinamide adenine dinucleotide  (cytosol)
   Genes: WP_012510644.1

20. cis-2-Chloro-4-carboxymethylenebut-2-en-1,4-olide cis-trans-isomerase (CLCMBCT)
   cis-2-Chlorodienelactone <-> trans-2-Chlorodienelactone  (cytosol)
   Genes: SMAL_RS02475 or WP_012509959.1

21. cis-3-Chloro-2-propene-1-ol:NAD+ oxidoreductase (CLPOR)
   cis-3-Chloro-2-propene-1-ol + Nicotinamide adenine dinucleotide <-> cis-3-Chloroallyl aldehyde + proton + Nicotinamide adenine dinucleotide - reduced  (cytosol)
   Genes: WP_006384682.1 or WP_012512155.1 or WP_012511322.1 or SMAL_RS17260 or WP_006375129.1 or WP_012510684.1 or SMAL_RS00140

22. citalopram aldehyde:oxygen oxidoreductase (CPALDOR)
   Citalopram aldehyde + Water + O2 -> Citalopram propionic acid + Hydrogen peroxide + proton  (cytosol)
   Genes: WP_012510271.1

23. Cephalosporin-C acetylhdrolase (CSPRNAH)
   Cephalosporin C + Water <-> Acetate + Deacetylcephalosporin C + proton  (cytosol)
   Genes: WP_012511734.1

24. Malonyl-CoA:3,4-dichloroaniline N-malonyltransferase (DCAMT)
   3,4-Dichloroaniline + Malonyl-CoA <-> N-(3,4-Dichlorophenyl)-malonamate + Coenzyme A  (cytosol)
   Genes: WP_012512257.1

25. 5,6-dihydro-5-fluorouracil amidohydrolase (DHFUAH)
   5,6-Dihydro-5-fluorouracil + Water <-> alpha-Fluoro-beta-ureidopropionic acid + proton  (cytosol)
   Genes: SMAL_RS18630 or SMAL_RS15945 or SMAL_RS13090 or SMAL_RS16380 or SMAL_RS12990 or SMAL_RS15600 or SMAL_RS01790 or SMAL_RS06330 or SMAL_RS14875 or SMAL_RS00355

26. Diisopropyl-fluorophosphate fluorohydrolase (DIPFPFH)
   Water + Isoflurophate <-> Diisopropyl phosphate + 2 proton + Hydrogen fluoride  (cytosol)
   Genes: WP_006382572.1

27. 5-deoxy-5-fluorocytidine aminohydrolase (DOFCAH)
   5-Deoxy-5-fluorocytidine + Water + proton <-> 5-Deoxy-5-fluorouridine + Ammonium  (cytosol)
   Genes: SMAL_RS08575

28. 9,10-Epoxyoctadecatrienoate hydrolase (EODTNTH)
   (10E,12Z,15Z)-(9S)-9-Hydroperoxyoctadeca-10,12,15-trienoic acid <-> 9,10-Epoxyoctadecatrienoic acid + Water  (cytosol)
   Genes: WP_006377739.1

29. 5-fluoromuconolactone lyase (decyclizing) (FMLL)
   2-Fluoro-cis,cis-muconate + proton <-> 5-Fluoromuconolactone  (cytosol)
   Genes: WP_012509645.1

30. 5-fluorouridine monophosphate:diphosphate phospho-alpha-D-ribosyl-transferase (FUMNPRT)
   5-Fluorouracil + proton + 5-Phospho-alpha-D-ribose 1-diphosphate <-> 5-Fluorouridine monophosphate + Diphosphate  (cytosol)
   Genes: SMAL_RS04140 or WP_012510177.1

31. ATP:guanidinoethyyl-methyl-phosphate phosphotransferase (GEMPPT)
   ATP + Guanidinoethyl methyl phosphate <-> ADP + proton + N-Phosphoguanidinoethyl methyl phosphate  (cytosol)
   Genes: SMAL_RS04190

32. Trichloroethanol:NAD+ Oxidoreductase (HMR_7038), EC 1.1.1.1
   Chloral Hydrate + proton + Nicotinamide adenine dinucleotide - reduced -> Trichloroethanol + Water + Nicotinamide adenine dinucleotide  (cytosol)
   Genes: WP_006375129.1 or WP_012510684.1 or WP_012511322.1 or SMAL_RS17260 or SMAL_RS00140 or WP_006384682.1 or WP_012512155.1

33. 4-Hydroxymethylsalicylaldehyde: NAD+ Oxidoreductase (HMSALDOR)
   2-Hydroxy-4-hydroxymethyl-benzaldehyde + Water + Nicotinamide adenine dinucleotide <-> 4-Hydroxymethylsalicylate + 2 proton + Nicotinamide adenine dinucleotide - reduced  (cytosol)
   Genes: WP_012511725.1 or SMAL_RS14530

34. 1-Hydroxy-2-naphthaldehyde: NAD+ Oxidoreductase (HNALDOR)
   1-Hydroxy-2-naphthaldehyde + Water + Nicotinamide adenine dinucleotide <-> 1-Hydroxy-2-naphthoate + 2 proton + Nicotinamide adenine dinucleotide - reduced  (cytosol)
   Genes: WP_012511725.1 or SMAL_RS14530

35. 2-hydroxy-6-oxocyclohexane-1-carbonyl-CoA hydrolase (decyclizing) (HOCHCCOAH)
   6-Oxo-2-hydroxycyclohexane-1-carboxyl-CoA + Water <-> 3-Hydroxypimelyl-CoA + proton  (cytosol)
   Genes: WP_012512080.1 or SMAL_RS17205

36. 4-hydroxy-5-phenyltetrahydro-1,3-oxazin-2-one:NAD+ oxidoreductase (HPTHOOR)
   4-Hydroxy-5-phenyltetrahydro-1,3-oxazin-2-one + Nicotinamide adenine dinucleotide <-> 5-Phenyl-1,3-oxazinane-2,4-dione + proton + Nicotinamide adenine dinucleotide - reduced  (cytosol)
   Genes: WP_006384682.1 or WP_012512155.1 or SMAL_RS17260 or WP_012511322.1 or WP_012510684.1 or WP_006375129.1 or SMAL_RS00140

37. 3-Isopropylbut-3-enoyl-CoA thioesterase (IPBET)
   3-Isopropylbut-3-enoyl-CoA + Water <-> 3-Isopropylbut-3-enoic acid + Coenzyme A + 2 proton  (cytosol)
   Genes: WP_012512080.1 or SMAL_RS17205

38. Isonocardicin A epimerase (ISNAE)
   Isonocardicin A <-> Nocardicin A  (cytosol)
   Genes: SMAL_RS19465

39. 2-Ketocyclohexane-1-carboxyl-CoA Hydrolase (KCHCCOAH)
   2-Oxocyclohexane-1-carbonyl-CoA + Water <-> 2 proton + Pimeloyl-CoA  (cytosol)
   Genes: SMAL_RS17205 or WP_012512080.1

40. ATP:5-methyldeoxycytidine-5-phosphate phosphotransferase (MDOCPPT)
   ATP + Deoxy-5-methylcytidylate <-> 5-Methyldeoxycytidine diphosphate + ADP  (cytosol)
   Genes: WP_012510513.1

41. 3-Methylsalicylaldehyde: NAD+ Oxidoreductase (MSALDOR)
   Water + 2-Hydroxy-3-methylbenzaldehyde + Nicotinamide adenine dinucleotide <-> 3-Methylsalicylate + 2 proton + Nicotinamide adenine dinucleotide - reduced  (cytosol)
   Genes: WP_012511725.1 or SMAL_RS14530

42. 1-Naphthaldehyde: NAD+ Oxidoreductase (NPTHALDOR)
   1-Naphthaldehyde + Water + Nicotinamide adenine dinucleotide <-> alpha-Naphthoic acid + 2 proton + Nicotinamide adenine dinucleotide - reduced  (cytosol)
   Genes: WP_012511725.1 or SMAL_RS14530

43. 2-Naphthaldehyde: NAD+ Oxidoreductase (NPTHLTOR)
   2-Naphthaldehyde + Water + Nicotinamide adenine dinucleotide <-> beta-Naphthoic acid + 2 proton + Nicotinamide adenine dinucleotide - reduced  (cytosol)
   Genes: SMAL_RS14530 or WP_012511725.1

44. Penicillin hydrolase (PCNH)
   Water + Penicillin <-> proton + Penicilloic acid  (cytosol)
   Genes: SMAL_RS15600 or SMAL_RS12990 or SMAL_RS01790 or SMAL_RS18630 or SMAL_RS15945 or SMAL_RS13090 or SMAL_RS16380 or SMAL_RS06330 or SMAL_RS14875 or SMAL_RS00355

45. Penicillin G Hydrolase (PNCLNH)
   Water + Penicillin G -> Benzylpenicilloic acid + proton  (cytosol)
   Genes: SMAL_RS06330 or SMAL_RS14875 or SMAL_RS00355 or SMAL_RS15600 or SMAL_RS12990 or SMAL_RS01790 or SMAL_RS13090 or SMAL_RS15945 or SMAL_RS18630 or SMAL_RS16380

46. 2-phenyl-1,3-propanediol monocarbamate:NAD+ oxidoreductase (PPDMCOR)
   2-Phenyl-1,3-propanediol monocarbamate + Nicotinamide adenine dinucleotide <-> 3-Carbamoyl-2-phenylpropionaldehyde + proton + Nicotinamide adenine dinucleotide - reduced  (cytosol)
   Genes: WP_012511322.1 or SMAL_RS17260 or WP_006375129.1 or WP_012510684.1 or SMAL_RS00140 or WP_006384682.1 or WP_012512155.1

47. trans-3-Chloro-2-propene-1-ol:NAD+ oxidoreductase (TCLPOR)
   Nicotinamide adenine dinucleotide + trans-3-Chloro-2-propene-1-ol <-> proton + Nicotinamide adenine dinucleotide - reduced + trans-3-Chloroallyl aldehyde  (cytosol)
   Genes: WP_012511322.1 or SMAL_RS17260 or WP_012510684.1 or WP_006375129.1 or SMAL_RS00140 or WP_006384682.1 or WP_012512155.1

48. 6-thioinosine 5-monophosphate:NAD+ oxidoreductase (TIMNPOR)
   6-Thioinosine 5-monophosphate + Water + Nicotinamide adenine dinucleotide <-> 6-Thioxanthine 5-monophosphate + proton + Nicotinamide adenine dinucleotide - reduced  (cytosol)
   Genes: WP_012510806.1

49. ATP:viomycin O-phosphotransferase (VMCNPT)
   ATP + Viomycin <-> ADP + proton + O-Phosphoviomycin  (cytosol)
   Genes: WP_012510091.1 or SMAL_RS11505 or WP_012511296.1 or WP_012510098.1 or SMAL_RS03335

Genes: WP_012510644.1, WP_012509746.1, WP_012511322.1, SMAL_RS17260, WP_006375129.1, WP_012510684.1, SMAL_RS00140, WP_006384682.1, WP_012512155.1, SMAL_RS12980, WP_012511523.1, SMAL_RS14530, WP_012511725.1, WP_012509645.1, SMAL_RS17155, WP_006387611.1, WP_006384721.1, SMAL_RS13765, SMAL_RS15515, WP_012511628.1, WP_004132971.1, SMAL_RS02475, WP_012509959.1, WP_012510271.1, WP_012511734.1, WP_012512257.1, SMAL_RS00960, SMAL_RS18630, SMAL_RS15945, SMAL_RS13090, SMAL_RS16380, SMAL_RS12990, SMAL_RS15600, SMAL_RS01790, SMAL_RS06330, SMAL_RS14875, SMAL_RS00355, WP_006382572.1, SMAL_RS08575, WP_006377739.1, SMAL_RS04140, WP_012510177.1, SMAL_RS04190, WP_012512080.1, SMAL_RS17205, SMAL_RS19465, WP_012510513.1, WP_012510806.1, WP_012510091.1, SMAL_RS11505, WP_012511296.1, WP_012510098.1, SMAL_RS03335